Selenocompound metabolism in Rickettsia prowazekii str. Breinl
Subsystem of 1290428.3 (emmamglass/PATHGENN), a genome-scale metabolic model of Rickettsia prowazekii str. Breinl. It holds 4 reactions and 10 genes.
The model file names no subsystems; reactions are grouped by the subsystem or pathway that their identifiers have in BiGG, VMH, KEGG or MetaCyc, so a group may be only a fragment of its pathway.
The model names genes by KEGG entries, such as rpw:M9W_02165. These are probably homologs, not this organism's own genes.

1. Hydrogen selenide:NADP+ oxidoreductase, EC 1.8.1.-, 1.8.1.9
   3 NADPH + Selenite + 4 H+ ⇌ 3 NADP + Selenide + 3 H2O  (cytosol)
   Genes: rpw:M9W_02165 or rpr:RP514 or ipo:Ilyop_2474 or msal:DSM43276_02439 or sali:L593_11230

2. methaneselenol:NADP+ oxidoreductase, EC 1.8.1.9
   Methylselenic acid + 2 NADPH + 3 H+ ⇌ Methaneselenol + 2 H2O + 2 NADP  (cytosol)
   Genes: rpw:M9W_02165 or rpr:RP514 or ipo:Ilyop_2474 or msal:DSM43276_02439 or sali:L593_11230

3. ATP:selenate adenylyltransferase, EC 2.7.7.4
   Selenate + ATP ⇌ Adenylylselenate + PPi  (cytosol)
   Genes: mpri:MP3633_1963 or pmob:HG718_01310 or brc:BCCGELA001_32535 or sno:Snov_3279

4. 5-methyltetrahydropteroyltri-L-glutamate:L-selenohomocysteine Se-methyltransferase, EC 2.1.1.13, 2.1.1.14
   5-Methyltetrahydropteroyltri-L-glutamate + Selenohomocysteine ⇌ Tetrahydropteroyltri-L-glutamate + Selenomethionine  (cytosol)
   Genes: daa:AKL17_2636

Genes: rpw:M9W_02165, rpr:RP514, ipo:Ilyop_2474, msal:DSM43276_02439, sali:L593_11230, mpri:MP3633_1963, pmob:HG718_01310, brc:BCCGELA001_32535, sno:Snov_3279, daa:AKL17_2636